Lactobacillus siliginis strain DSM 22696 (Tjmoutinho/Lactobacillus): Xylene degradation
Organism: Furfurilactobacillus siliginis
3 reactions and 2 genes.
The model file names no subsystems; reactions are grouped by the subsystem or pathway that their identifiers have in BiGG, VMH, KEGG or MetaCyc, so a group may be only a fragment of its pathway.

1. 2-Hydroxy-6-oxo-7-methylocta-2,4-dienoate acylhydrolase (rxn03665_c), EC 3.7.1.-
   H2O + 2-Hydroxy-6-oxo-7-methylocta-2,4-dienoate <=> H+ + Oxopent-4-enoate + Isobutyrate  (cytosol)
   Genes: 348151_._3_._peg_._1621

2. 2-hydroxymuconic semi-aldehyde (m-xylene) (rxn03486_c), EC 3.7.1.-
   Acetate + H+ + Oxopent-4-enoate <=> H2O + 2-Hydroxy-6-oxo-hept-2,4-dienoate  (cytosol)
   Genes: 348151_._3_._peg_._1621

3. propanal:NAD+ oxidoreductase (CoA-acylating) (rxn09944_c), EC 1.2.1.-, 1.2.1.87
   NAD + CoA + Propanal <=> NADH + H+ + Propionyl-CoA  (cytosol)
   Genes: 348151_._3_._peg_._1660